40543.27 (emmamglass/ProbioticsAndWomensHealth): Nitrogen metabolism
Organism: Sneathia sanguinegens
5 reactions and 3 genes.
The model file names no subsystems; reactions are grouped by the subsystem or pathway that their identifiers have in BiGG, VMH, KEGG or MetaCyc, so a group may be only a fragment of its pathway.
Identifiers like sns:VC03_03960 are KEGG genes, often of other species, which seem to stand in for this genome's matching genes.

1. ATP:carbamate phosphotransferase, EC 2.7.2.2
   Carbamate + ATP ⇌ ADP + Carbamoylphosphate  (cytosol)
   Genes: sns:VC03_03960

2. Nitrile aminohydrolase, EC 3.5.5.1, 3.5.5.2, 3.5.5.5
   R-CN + 2 H2O ⇌ Carboxylic acid + NH3  (cytosol)
   Genes: fmo:C4N19_10815

3. Hydroxylamine Reductase (Nadh), EC 1.7.1.10, 1.7.99.1
   Hydroxylamine + NADH + 2 H+ → H2O + NAD + NH3  (cytosol)
   Genes: bpro:PMF13cell1_00517

4. reduced ferredoxin:dinitrogen oxidoreductase (ATP-hydrolysing), EC 1.18.6.1
   N2 + 16 H2O + 16 ATP + 8 Reducedferredoxin ⇌ 16 ADP + 16 Phosphate + 2 NH3 + 6 H+ + 8 Oxidizedferredoxin + H2  (cytosol)

5. Ammonia:ferredoxin oxidoreductase, EC 1.7.7.1
   2 H2O + NH3 + 6 Oxidizedferredoxin ⇌ 7 H+ + Nitrite + 6 Reducedferredoxin  (cytosol)

Genes: sns:VC03_03960, fmo:C4N19_10815, bpro:PMF13cell1_00517